A KEGG organism pathway
Organism: Geobacillus sp. GHH01 (Prokaryotes > Bacteria > Bacilli > Geobacillus) (part 7 of 8)
Genes are placed on KEGG's reference pathway by orthology. The organism may not use every step.

Further reactions
  (S)-2-Methylbutanoyl-CoA <=> [Dihydrolipoyllysine-residue (2-methylpropanoyl)transferase] S-(2-methylbutanoyl)dihydrolipoyllysine. (S)-2-Methylbutanoyl-CoA + Enzyme N6-(dihydrolipoyl)lysine <=> CoA + [Dihydrolipoyllysine-residue (2-methylpropanoyl)transferase] S-(2-methylbutanoyl)dihydrolipoyllysine (R03174, EC 2.3.1.168). Catalysed by 2-oxoisovalerate dehydrogenase E2 component (dihydrolipoyl transacylase): bkdB.
  alpha-D-Glucose <=> D-Fructose (R00878, EC 5.3.1.5). Catalysed by xylose isomerase: xylA1 (GHH_c19180).
  D-Fructose <=> D-Fructose 6-phosphate. ATP + D-Fructose <=> ADP + D-Fructose 6-phosphate (R00760, EC 2.7.1.4). Catalysed by fructokinase: gmuE (GHH_c32830).
  D-Fructose 1-phosphate <=> Glycerone phosphate. D-Fructose 1-phosphate <=> Glycerone phosphate + D-Glyceraldehyde (R02568, EC 4.1.2.13). Catalysed by fructose-bisphosphate aldolase, class II: fba.
  D-Fructose 1-phosphate <=> D-Fructose 1,6-bisphosphate. ATP + D-Fructose 1-phosphate <=> ADP + D-Fructose 1,6-bisphosphate (R13203, EC 2.7.1.56). Catalysed by 1-phosphofructokinase: fruK (GHH_c18830).
  D-Fructose <=> D-Fructose 1-phosphate. Protein N(pi)-phospho-L-histidine + D-Fructose <=> Protein histidine + D-Fructose 1-phosphate (R03232, EC 2.7.1.202). Catalysed by fructose PTS system EIIBC or EIIC component: fruA (GHH_c18820).
  alpha-D-Glucose <=> beta-D-Glucose (R01602, EC 5.1.3.3). Catalysed by aldose 1-epimerase: mro1, mro2.
  beta-D-Glucose <=> beta-D-Glucose 6-phosphate. ATP + beta-D-Glucose <=> ADP + beta-D-Glucose 6-phosphate (R01600, EC 2.7.1.2). Catalysed by glucokinase: glcK.
  alpha-D-Glucose 6-phosphate <=> alpha-D-Glucose. Protein N(pi)-phospho-L-histidine + D-Glucose <=> Protein histidine + alpha-D-Glucose 6-phosphate (R02738, EC 2.7.1.199). Catalysed by sugar PTS system EIIA component: ypqE (GHH_c35350); glucose PTS system EIICBA or EIICB component: ptsG (GHH_c09290).
  CTP <=> CMP. CTP + H2O <=> CMP + Diphosphate (R00515, EC 3.6.1.-). Catalysed by nucleoside triphosphate pyrophosphatase: maf (GHH_c26940).
  CMP <=> Cytidine. CMP + H2O <=> Cytidine + Orthophosphate (R00511, EC 3.1.3.5). Catalysed by 5'-nucleotidase: yhcR.
  Cytidine <=> Uridine. Cytidine + H2O <=> Uridine + Ammonia (R01878, EC 3.5.4.5). Catalysed by cytidine deaminase: cdd (GHH_c25640).
  Uracil <=> Pseudouridine 5'-phosphate. Uracil + D-Ribose 5-phosphate <=> Pseudouridine 5'-phosphate + H2O (R01055, EC 4.2.1.70). Catalysed by pseudouridylate synthase: psuG (GHH_c12970).
  Cytidine <=> Cytosine. Cytidine + Orthophosphate <=> Cytosine + alpha-D-Ribose 1-phosphate (R02296, EC 2.4.2.2). Catalysed by pyrimidine-nucleoside phosphorylase: pdp.
  CMP <=> Cytidine. ATP + Cytidine <=> ADP + CMP (R00513, EC 2.7.1.48). Catalysed by uridine kinase: udk (GHH_c26220).
  CMP <=> Cytidine. UTP + Cytidine <=> UDP + CMP (R00516). Catalysed by uridine kinase: udk.
  CMP <=> Cytidine. GTP + Cytidine <=> GDP + CMP (R00517, EC 2.7.1.48). Catalysed by uridine kinase: udk.
  CMP <=> Cytidine. dATP + Cytidine <=> dADP + CMP (R01548). Catalysed by uridine kinase: udk.
  CMP <=> Cytidine. dGTP + Cytidine <=> dGDP + CMP (R02091). Catalysed by uridine kinase: udk.
  CMP <=> Cytidine. dCTP + Cytidine <=> dCDP + CMP (R02371). Catalysed by uridine kinase: udk.
  CMP <=> Cytidine. dUTP + Cytidine <=> dUDP + CMP (R02372). Catalysed by uridine kinase: udk.
  CDP <=> CMP. ATP + CMP <=> ADP + CDP (R00512, EC 2.7.4.25). Catalysed by CMP/dCMP kinase: cmk (GHH_c23160).
  dUDP <=> dUMP. ATP + dUMP <=> ADP + dUDP (R02098, EC 2.7.4.9). Catalysed by dTMP kinase: tmk.
  dUMP <=> dCMP. dCMP + H2O <=> dUMP + Ammonia (R01663, EC 3.5.4.12). Catalysed by dCMP deaminase: comEB (GHH_c25910).
  Glutaryl-CoA <=> Glutaconyl-1-CoA. Glutaryl-CoA + Acceptor <=> Glutaconyl-1-CoA + Reduced acceptor (R05579, EC 1.3.99.32). Catalysed by glutaryl-CoA dehydrogenase (non-decarboxylating): GHH_c04660.
  D-Lysine <=> 6-Amino-2-oxohexanoate. D-Lysine + 2-Oxo acid <=> 6-Amino-2-oxohexanoate + D-Amino acid (R02851, EC 2.6.1.21). Catalysed by D-alanine transaminase: dat.
  D-Serine <=> Pyruvate. D-Serine <=> Pyruvate + Ammonia (R00221, EC 4.3.1.18). Catalysed by D-serine dehydratase: dsdA (GHH_c19860).
  L-Serine <=> Dehydroalanine. L-Serine <=> Dehydroalanine + H2O (R00590, EC 4.3.1.17). Catalysed by L-serine dehydratase: sdaAB, sdaAA.
  L-Serine <=> 5,10-Methylenetetrahydromethanopterin. L-Serine + 5,6,7,8-Tetrahydromethanopterin <=> 5,10-Methylenetetrahydromethanopterin + Glycine + H2O (R09099, EC 2.1.2.1). Catalysed by glycine hydroxymethyltransferase: glyA.
  Uroporphyrinogen I <=> Coproporphyrinogen I. Uroporphyrinogen I <=> Coproporphyrinogen I + 4 CO2 (R04972, EC 4.1.1.37). Catalysed by uroporphyrinogen decarboxylase: hemE.
  Heme <=> Heme O. Heme + H2O + trans,trans-Farnesyl diphosphate <=> Heme O + Diphosphate (R07411, EC 2.5.1.141). Catalysed by heme o synthase: ctaB (GHH_c10190).
  Heme O <=> Heme A. Heme O + H2O + 2 Acceptor <=> Heme A + 2 Reduced acceptor (R07412, EC 1.17.99.9). Catalysed by heme a synthase: ctaA (GHH_c10180).
  Hydroxyproline <=> L-1-Pyrroline-3-hydroxy-5-carboxylate. Hydroxyproline + NAD+ <=> L-1-Pyrroline-3-hydroxy-5-carboxylate + NADH + H+ (R03291, EC 1.5.1.2). Catalysed by pyrroline-5-carboxylate reductase: proI.
  Hydroxyproline <=> L-1-Pyrroline-3-hydroxy-5-carboxylate. Hydroxyproline + NADP+ <=> L-1-Pyrroline-3-hydroxy-5-carboxylate + NADPH + H+ (R03293, EC 1.5.1.2). Catalysed by pyrroline-5-carboxylate reductase: proI.
  alpha-D-Ribose 1-phosphate <=> D-Ribose 5-phosphate (R01057, EC 5.4.2.2, 5.4.2.7). Catalysed by phosphoglucomutase: pgcA1, pgcA3; phosphopentomutase: drm (GHH_c24010); phosphomannomutase / phosphoglucomutase: glmM2.
  UMP <=> UTP. UTP + H2O <=> UMP + Diphosphate (R00662, EC 3.6.1.-). Catalysed by nucleoside triphosphate pyrophosphatase: maf.
  UMP <=> Uridine. UMP + H2O <=> Uridine + Orthophosphate (R00963, EC 3.1.3.5). Catalysed by 5'-nucleotidase: yhcR.
  UMP <=> Uracil. UMP + Diphosphate <=> Uracil + 5-Phospho-alpha-D-ribose 1-diphosphate (R00966, EC 2.4.2.9). Catalysed by uracil phosphoribosyltransferase: upp (GHH_c34620); pyrimidine operon attenuation protein / uracil phosphoribosyltransferase: pyrR (GHH_c10770).
  UMP <=> Uridine. UTP + Uridine <=> UDP + UMP (R00967). Catalysed by uridine kinase: udk.
  UMP <=> Uridine. GTP + Uridine <=> GDP + UMP (R00968, EC 2.7.1.48). Catalysed by uridine kinase: udk.
  UMP <=> Uridine. ITP + Uridine <=> IDP + UMP (R00970). Catalysed by uridine kinase: udk.
  UMP <=> Uridine. dGTP + Uridine <=> dGDP + UMP (R01880). Catalysed by uridine kinase: udk.
  UMP <=> Uridine. dTTP + Uridine <=> dTDP + UMP (R02097). Catalysed by uridine kinase: udk.
  UMP <=> Uridine. dCTP + Uridine <=> dCDP + UMP (R02327). Catalysed by uridine kinase: udk.
  UMP <=> Uridine. dUTP + Uridine <=> dUDP + UMP (R02332). Catalysed by uridine kinase: udk.
  Thiamin diphosphate <=> Thiamin monophosphate. Thiamin diphosphate + H2O <=> Thiamin monophosphate + Orthophosphate (R00615, EC 3.6.1.-). Catalysed by ribosome biogenesis GTPase / thiamine phosphate phosphatase: cpgA.
  Thiamin diphosphate <=> Thiamin triphosphate. Thiamin diphosphate + ADP <=> Thiamin triphosphate + AMP (R11319, EC 2.7.4.3). Catalysed by adenylate kinase: adk.
  Inositol 1-phosphate <=> myo-Inositol. Inositol 1-phosphate + H2O <=> myo-Inositol + Orthophosphate (R01185, EC 3.1.3.25). Catalysed by myo-inositol-1(or 4)-monophosphatase: yktC.
  Links Menaquinol and Menaquinone. 2 Menaquinol + Oxygen + n H+ <=> 2 Menaquinone + 2 H2O + n H+ (R09492, EC 7.1.1.5). Catalysed by cytochrome aa3-600 menaquinol oxidase subunit II: qoxA (GHH_c35490); cytochrome aa3-600 menaquinol oxidase subunit I: qoxB (GHH_c35480); cytochrome aa3-600 menaquinol oxidase subunit III: qoxC (GHH_c35470); cytochrome aa3-600 menaquinol oxidase subunit IV: qoxD (GHH_c35460).
  2-Polyprenyl-6-methoxy-1,4-benzoquinone <=> 2-Polyprenyl-3-methyl-6-methoxy-1,4-benzoquinone. 2-Polyprenyl-6-methoxy-1,4-benzoquinone + S-Adenosyl-L-methionine <=> 2-Polyprenyl-3-methyl-6-methoxy-1,4-benzoquinone + S-Adenosyl-L-homocysteine (R08774). Catalysed by demethylmenaquinone methyltransferase / 2-methoxy-6-polyprenyl-1,4-benzoquinol methylase: menH.
  Links Ubiquinol and Ubiquinone. 2 Ubiquinol + Oxygen + 4 H+ <=> 2 Ubiquinone + 2 H2O + 4 H+ (R11325, EC 7.1.1.7). Catalysed by cytochrome bd ubiquinol oxidase subunit I: ythA (GHH_c05560); cytochrome bd ubiquinol oxidase subunit II: ythB (GHH_c05570).
  L-Homocysteine <=> Hydrogen sulfide. L-Homocysteine + H2O <=> Hydrogen sulfide + Ammonia + 2-Oxobutanoate (R01283, EC 4.4.1.2). Catalysed by cystathionine gamma-lyase / homocysteine desulfhydrase: mcc.
  meso-2,6-Diaminoheptanedioate <=> UDP-N-acetylmuramoyl-L-alanyl-gamma-D-glutamyl-meso-2,6-diaminopimelate. ATP + UDP-N-acetylmuramoyl-L-alanyl-D-glutamate + meso-2,6-Diaminoheptanedioate <=> ADP + Orthophosphate + UDP-N-acetylmuramoyl-L-alanyl-gamma-D-glutamyl-meso-2,6-diaminopimelate (R02788, EC 6.3.2.13). Catalysed by UDP-N-acetylmuramoyl-L-alanyl-D-glutamate--2,6-diaminopimelate ligase: murE (GHH_c10520).
  UDP-N-acetylmuramoyl-L-alanyl-gamma-D-glutamyl-meso-2,6-diaminopimelate <=> UDP-N-acetylmuramoyl-L-alanyl-D-glutamyl-6-carboxy-L-lysyl-D-alanyl-D-alanine. ATP + UDP-N-acetylmuramoyl-L-alanyl-gamma-D-glutamyl-meso-2,6-diaminopimelate + D-Alanyl-D-alanine <=> ADP + Orthophosphate + UDP-N-acetylmuramoyl-L-alanyl-D-glutamyl-6-carboxy-L-lysyl-D-alanyl-D-alanine (R04617, EC 6.3.2.10). Catalysed by UDP-N-acetylmuramoyl-tripeptide--D-alanyl-D-alanine ligase: murF (GHH_c02450).
  UDP-N-acetylmuramoyl-L-alanyl-D-glutamyl-6-carboxy-L-lysyl-D-alanyl-D-alanine <=> Undecaprenyl-diphospho-N-acetylmuramoyl-L-alanyl-D-glutamyl-meso-2,6-diaminopimeloyl-D-alanyl-D-alanine. UDP-N-acetylmuramoyl-L-alanyl-D-glutamyl-6-carboxy-L-lysyl-D-alanyl-D-alanine + di-trans,poly-cis-Undecaprenyl phosphate <=> UMP + Undecaprenyl-diphospho-N-acetylmuramoyl-L-alanyl-D-glutamyl-meso-2,6-diaminopimeloyl-D-alanyl-D-alanine (R05630, EC 2.7.8.13). Catalysed by phospho-N-acetylmuramoyl-pentapeptide-transferase: mraY (GHH_c10540).
  Undecaprenyl-diphospho-N-acetylmuramoyl-L-alanyl-D-glutamyl-meso-2,6-diaminopimeloyl-D-alanyl-D-alanine <=> Undecaprenyl-diphospho-N-acetylmuramoyl-(N-acetylglucosamine)-L-alanyl-D-glutamyl-meso-2,6-diaminopimeloyl-D-alanyl-D-alanine. Undecaprenyl-diphospho-N-acetylmuramoyl-L-alanyl-D-glutamyl-meso-2,6-diaminopimeloyl-D-alanyl-D-alanine + UDP-N-acetyl-alpha-D-glucosamine <=> Undecaprenyl-diphospho-N-acetylmuramoyl-(N-acetylglucosamine)-L-alanyl-D-glutamyl-meso-2,6-diaminopimeloyl-D-alanyl-D-alanine + UDP (R05032, EC 2.4.1.227). Catalysed by UDP-N-acetylglucosamine--N-acetylmuramyl-(pentapeptide) pyrophosphoryl-undecaprenol N-acetylglucosamine transferase: murG (GHH_c02400).
  Sucrose <=> D-Glucose + D-Fructose. Sucrose + H2O <=> D-Fructose + D-Glucose (R00801, EC 3.2.1.20, 3.2.1.26). Catalysed by alpha-glucosidase: yugT (GHH_c05670); beta-fructofuranosidase: sacA (GHH_c35320).
  alpha,alpha'-Trehalose 6-phosphate <=> D-Glucose. H2O + alpha,alpha'-Trehalose 6-phosphate <=> D-Glucose + D-Glucose 6-phosphate (R00837, EC 3.2.1.93). Catalysed by trehalose-6-phosphate hydrolase: treA (GHH_c17810).
  Cellobiose <=> D-Glucose. Cellobiose + H2O <=> 2 D-Glucose (R00306, EC 3.2.1.21). Catalysed by beta-glucosidase: bglX.
  Cellodextrin <=> Cellobiose. Cellodextrin + (n-2) H2O <=> (n-2) D-Glucose + Cellobiose (R02887, EC 3.2.1.21). Catalysed by beta-glucosidase: bglX.
  beta-D-Glucoside <=> D-Glucose. beta-D-Glucoside + H2O <=> D-Glucose + ROH (R03527, EC 3.2.1.21). Catalysed by beta-glucosidase: bglX.
  D-Glucuronolactone <=> D-Glucarate. D-Glucuronolactone + NAD+ + 2 H2O <=> D-Glucarate + NADH + H+ (R02957, EC 1.2.1.3). Catalysed by aldehyde dehydrogenase (NAD+): aldY, gbsA2.
  D-Glucarate <=> 5-Dehydro-4-deoxy-D-glucarate. D-Glucarate <=> 5-Dehydro-4-deoxy-D-glucarate + H2O (R02752, EC 4.2.1.40). Catalysed by glucarate dehydratase: gudD (GHH_c13980).
  5-Dehydro-4-deoxy-D-glucarate <=> 2,5-Dioxopentanoate. 5-Dehydro-4-deoxy-D-glucarate <=> 2,5-Dioxopentanoate + H2O + CO2 (R02279, EC 4.2.1.41). Catalysed by 5-dehydro-4-deoxyglucarate dehydratase: ycbC (GHH_c14000).
  2,5-Dioxopentanoate <=> 2-Oxoglutarate. 2,5-Dioxopentanoate + NAD+ + H2O <=> 2-Oxoglutarate + NADH + H+ (R11768, EC 1.2.1.-). Catalysed by alpha-ketoglutaric semialdehyde dehydrogenase: GHH_c03950, ycbD (GHH_c14020).
  D-Glucarate <=> 2-Dehydro-3-deoxy-D-glucarate. D-Glucarate <=> 2-Dehydro-3-deoxy-D-glucarate + H2O (R08056, EC 4.2.1.40). Catalysed by glucarate dehydratase: gudD.
  L-Arabinose <=> L-Ribulose (R01761, EC 5.3.1.4). Catalysed by L-arabinose isomerase: araA (GHH_c19590).
  O-Succinyl-L-homoserine <=> 2-Oxobutanoate. O-Succinyl-L-homoserine + H2O <=> 2-Oxobutanoate + Succinate + Ammonia (R00999, EC 2.5.1.48). Catalysed by cystathionine gamma-synthase: metI.
  O-Succinyl-L-homoserine <=> L-Homocysteine. O-Succinyl-L-homoserine + Hydrogen sulfide <=> L-Homocysteine + Succinate (R01288, EC 2.5.1.48). Catalysed by cystathionine gamma-synthase: metI.
  Indole-3-acetaldehyde <=> Indole-3-acetate. Indole-3-acetaldehyde + NAD+ + H2O <=> Indole-3-acetate + NADH + H+ (R02678, EC 1.2.1.3). Catalysed by aldehyde dehydrogenase (NAD+): aldY, gbsA2.
  L-Tryptophan <=> Indolepyruvate. L-Tryptophan + H2O + Oxygen <=> Indolepyruvate + Ammonia + Hydrogen peroxide (R00677, EC 1.4.3.2). Catalysed by L-amino-acid oxidase: yobN.
  Formylanthranilate <=> Anthranilate. Formylanthranilate + H2O <=> Formate + Anthranilate (R00988, EC 3.5.1.9). Catalysed by arylformamidase: GHH_c24220.
  3-Hydroxyanthranilate <=> Cinnavalininate. 2 3-Hydroxyanthranilate + 4 Oxygen <=> Cinnavalininate + 2 Superoxide + 2 Hydrogen peroxide + 2 H+ (R02670, EC 1.11.1.21). Catalysed by catalase-peroxidase: katG1, katG2.
  Nicotinate D-ribonucleotide <=> Nicotinate. Nicotinate D-ribonucleotide + Diphosphate + ADP + Orthophosphate <=> Nicotinate + 5-Phospho-alpha-D-ribose 1-diphosphate + ATP + H2O + H+ (R01724, EC 6.3.4.21). Catalysed by nicotinate phosphoribosyltransferase: pncB (GHH_c18610).
  Nicotinate D-ribonucleotide <=> Nicotinate D-ribonucleoside. Nicotinate D-ribonucleotide + H2O <=> Nicotinate D-ribonucleoside + Orthophosphate (R03346, EC 3.1.3.5). Catalysed by 5'-nucleotidase: yhcR.
  Nicotinate D-ribonucleoside <=> Nicotinate. Nicotinate D-ribonucleoside + Orthophosphate <=> Nicotinate + alpha-D-Ribose 1-phosphate + H+ (R02295, EC 2.4.2.1). Catalysed by purine-nucleoside phosphorylase: pupG; purine-nucleoside phosphorylase: deoD.
  NAD+ <=> NADP+. ATP + NAD+ <=> ADP + NADP+ (R00104, EC 2.7.1.23). Catalysed by NAD+ kinase: ppnK1 (GHH_c07740), ppnK2 (GHH_c28690).
  NAD+ <=> Nicotinamide. NAD+ + Histone N6-acetyl-L-lysine + H2O <=> Nicotinamide + Histone-L-lysine + O-Acetyl-ADP-ribose + H+ (R10633, EC 2.3.1.286). Catalysed by NAD-dependent protein deacetylase/lipoamidase: cobB1 (GHH_c14300), cobB2 (GHH_c16690).
  NAD+ <=> Nicotinamide. NAD+ + Protein N6-acetyl-L-lysine + H2O <=> Nicotinamide + Protein lysine + O-Acetyl-ADP-ribose + H+ (R10634, EC 2.3.1.286). Catalysed by NAD-dependent protein deacetylase/lipoamidase: cobB1, cobB2.
  dGDP <=> dGTP. dGTP + Pyruvate <=> dGDP + Phosphoenolpyruvate (R01858, EC 2.7.1.40). Catalysed by pyruvate kinase: pyk, GHH_c30930.
  dGDP <=> dGMP. ATP + dGMP <=> ADP + dGDP (R02090, EC 2.7.4.8). Catalysed by guanylate kinase: gmk.
  dCDP <=> dCMP. ATP + dCMP <=> ADP + dCDP (R01665, EC 2.7.4.25). Catalysed by CMP/dCMP kinase: cmk.
  4-Methyl-2-oxopentanoate <=> L-Leucine. L-Leucine + H2O + NAD+ <=> 4-Methyl-2-oxopentanoate + Ammonia + NADH + H+ (R01088, EC 1.4.1.9). Catalysed by leucine dehydrogenase: bcd.
  Links Enzyme N6-(lipoyl)lysine + 4-Methyl-2-oxopentanoate and [Dihydrolipoyllysine-residue (2-methylpropanoyl)transferase] S-(3-methylbutanoyl)dihydrolipoyllysine. 4-Methyl-2-oxopentanoate + Enzyme N6-(lipoyl)lysine <=> [Dihydrolipoyllysine-residue (2-methylpropanoyl)transferase] S-(3-methylbutanoyl)dihydrolipoyllysine + CO2 (R01702, EC 1.2.4.4). Catalysed by 2-oxoisovalerate dehydrogenase E1 component subunit alpha: pdhA2, bkdAA; 2-oxoisovalerate dehydrogenase E1 component subunit beta: pdhB2, bkdAB.
  L-Alanine <=> Pyruvate. L-Alanine + NAD+ + H2O <=> Pyruvate + Ammonia + NADH + H+ (R00396, EC 1.4.1.1). Catalysed by alanine dehydrogenase: ald1 (GHH_c28340), ald2 (GHH_c35380).
  L-Alanine <=> D-Alanine (R00401, EC 5.1.1.1). Catalysed by alanine racemase: alr (GHH_c02510).
  Formate <=> CO2. Formate + NAD+ <=> H+ + CO2 + NADH (R00519, EC 1.17.1.9). Catalysed by formate dehydrogenase major subunit: yrhE (GHH_c04810).
  N(omega)-Hydroxyarginine <=> Nitric oxide. 2 N(omega)-Hydroxyarginine + Reduced flavodoxin + 2 Oxygen <=> 2 L-Citrulline + 2 Nitric oxide + Oxidized flavodoxin + 2 H2O (R11713, EC 1.14.14.47). Catalysed by nitric-oxide synthase, bacterial: nos (GHH_c16880).
  D-Arginine <=> 5-Guanidino-2-oxopentanoate. D-Arginine + 2-Oxo acid <=> 5-Guanidino-2-oxopentanoate + D-Amino acid (R02924, EC 2.6.1.21). Catalysed by D-alanine transaminase: dat.
  L-Arginine <=> N(omega)-Hydroxyarginine. 2 L-Arginine + 2 Reduced flavodoxin + 2 Oxygen <=> 2 N(omega)-Hydroxyarginine + 2 Oxidized flavodoxin + 2 H2O (R11712, EC 1.14.14.47). Catalysed by nitric-oxide synthase, bacterial: nos.
  L-Citrulline <=> L-Arginine. 2 L-Arginine + 3 Reduced flavodoxin + 4 Oxygen <=> 2 L-Citrulline + 2 Nitric oxide + 3 Oxidized flavodoxin + 4 H2O (R11711, EC 1.14.14.47). Catalysed by nitric-oxide synthase, bacterial: nos.
  Indole <=> L-Tryptophan. L-Serine + Indole <=> L-Tryptophan + H2O (R00674, EC 4.2.1.20). Catalysed by tryptophan synthase alpha chain: trpA; tryptophan synthase beta chain: trpB1, trpB2.
  Pyridoxamine phosphate <=> Pyridoxamine. ATP + Pyridoxamine <=> ADP + Pyridoxamine phosphate (R02493, EC 2.7.1.35). Catalysed by pyridoxine kinase: pdxK.
  D-Gluconic acid <=> 6-Phospho-D-gluconate. ATP + D-Gluconic acid <=> ADP + 6-Phospho-D-gluconate (R01737, EC 2.7.1.12). Catalysed by gluconokinase: gntK (GHH_c20040).
  2-Dehydro-3-deoxy-D-gluconate <=> (4S)-4,6-Dihydroxy-2,5-dioxohexanoate. 2-Dehydro-3-deoxy-D-gluconate + NAD+ <=> (4S)-4,6-Dihydroxy-2,5-dioxohexanoate + NADH + H+ (R01542, EC 1.1.1.127). Catalysed by 2-dehydro-3-deoxy-D-gluconate 5-dehydrogenase: fabG4 (GHH_c13870).
  O-Phospho-L-serine <=> L-Cysteine. O-Phospho-L-serine + Hydrogen sulfide <=> L-Cysteine + Orthophosphate (R07274, EC 2.5.1.47). Catalysed by cysteine synthase: cysK, ytkP.
  Thiamine <=> 5-(2-Hydroxyethyl)-4-methylthiazole + 4-Amino-5-hydroxymethyl-2-methylpyrimidine. Thiamine + H2O <=> 4-Amino-5-hydroxymethyl-2-methylpyrimidine + 5-(2-Hydroxyethyl)-4-methylthiazole + H+ (R02133, EC 3.5.99.2). Catalysed by thiaminase (transcriptional activator TenA): tenA (GHH_c05710).
  4-Amino-5-aminomethyl-2-methylpyrimidine <=> 4-Amino-5-hydroxymethyl-2-methylpyrimidine. 4-Amino-5-aminomethyl-2-methylpyrimidine + H2O <=> 4-Amino-5-hydroxymethyl-2-methylpyrimidine + Ammonia (R09993, EC 3.5.99.2). Catalysed by thiaminase (transcriptional activator TenA): tenA.
  Thymine <=> Thymidine. Thymidine + Orthophosphate <=> Thymine + 2-Deoxy-D-ribose 1-phosphate (R01570, EC 2.4.2.2). Catalysed by pyrimidine-nucleoside phosphorylase: pdp.
  Thymidine <=> dTMP. ATP + Thymidine <=> ADP + dTMP (R01567, EC 2.7.1.21). Catalysed by thymidine kinase: tdk (GHH_c34760).
  dTTP <=> dTMP. dTTP + H2O <=> dTMP + Diphosphate (R11323, EC 3.6.1.-). Catalysed by nucleoside triphosphate pyrophosphatase: maf.
  Thymidine <=> dTMP. dTMP + H2O <=> Thymidine + Orthophosphate (R01569, EC 3.1.3.5). Catalysed by 5'-nucleotidase: yhcR.
  7,8-Diaminononanoate <=> 8-Amino-7-(carboxyamino)nonanoate. 7,8-Diaminononanoate + CO2 <=> 8-Amino-7-(carboxyamino)nonanoate (R12933, EC 6.3.3.3). Catalysed by dethiobiotin synthetase: bioD.
  3-Hydroxypimeloyl-CoA <=> 3-Oxopimeloyl-CoA. 3-Hydroxypimeloyl-CoA + NAD+ <=> 3-Oxopimeloyl-CoA + NADH + H+ (R05305, EC 1.1.1.35). Catalysed by 3-hydroxyacyl-CoA dehydrogenase: fadN.
  3-Oxopimeloyl-CoA <=> Glutaryl-CoA. 3-Oxopimeloyl-CoA + CoA <=> Glutaryl-CoA + Acetyl-CoA (R05586, EC 2.3.1.16). Catalysed by acetyl-CoA acyltransferase: fadA1, fadA2, fadA.
  Biotin <=> Biotinyl-5'-AMP. ATP + Biotin <=> Diphosphate + Biotinyl-5'-AMP (R01074, EC 6.3.4.15). Catalysed by BirA family transcriptional regulator, biotin operon repressor / biotin---[acetyl-CoA-carboxylase] ligase: birA (GHH_c22690).
  Biotinyl-5'-AMP <=> Holo-[carboxylase]. Biotinyl-5'-AMP + Apo-[carboxylase] <=> AMP + Holo-[carboxylase] (R05145, EC 6.3.4.15). Catalysed by BirA family transcriptional regulator, biotin operon repressor / biotin---[acetyl-CoA-carboxylase] ligase: birA.
  Urea <=> HCO3-. Urea + 2 H2O <=> HCO3- + 2 Ammonia (R13420, EC 3.5.1.5). Catalysed by urease subunit alpha: ureC (GHH_c19940); urease subunit beta: ureB (GHH_c19950); urease subunit gamma: ureA (GHH_c19960).
  HCO3- <=> CO2. HCO3- + H+ <=> CO2 + H2O (R10092, EC 4.2.1.1). Catalysed by carbonic anhydrase: GHH_c20700, ytoA (GHH_c29240).
  Starch <=> Dextrin. Starch <=> Dextrin + Maltose (R02112, EC 3.2.1.1, 3.2.1.133). Catalysed by alpha-amylase: amyS1 (GHH_c32550), amyS2 (GHH_c32570); cyclomaltodextrinase / maltogenic alpha-amylase / neopullulanase: GHH_c06550.
  Cyclomaltodextrin <=> Maltodextrin. Cyclomaltodextrin + H2O <=> Maltodextrin (R03122, EC 3.2.1.54). Catalysed by cyclomaltodextrinase / maltogenic alpha-amylase / neopullulanase: GHH_c06550.
  Maltodextrin <=> Maltose. Maltodextrin + H2O <=> Maltose (R11262, EC 3.2.1.1, 3.2.1.133). Catalysed by alpha-amylase: amyS1, amyS2; cyclomaltodextrinase / maltogenic alpha-amylase / neopullulanase: GHH_c06550.
  Maltose <=> D-Glucose. Maltose + H2O <=> 2 D-Glucose (R00028, EC 3.2.1.20). Catalysed by alpha-glucosidase: yugT.
  S-Adenosyl-L-homocysteine <=> S-Inosyl-L-homocysteine. S-Adenosyl-L-homocysteine + H2O <=> S-Inosyl-L-homocysteine + Ammonia (R00193, EC 3.5.4.28). Catalysed by 5-methylthioadenosine/S-adenosylhomocysteine deaminase: mtaD.
  4a-Hydroxytetrahydrobiopterin <=> Dihydrobiopterin. 4a-Hydroxytetrahydrobiopterin <=> Dihydrobiopterin + H2O (R04734, EC 4.2.1.96). Catalysed by 4a-hydroxytetrahydrobiopterin dehydratase: GHH_c20480.
  Tetrahydrobiopterin <=> 7,8-Dihydrobiopterin. Tetrahydrobiopterin + NADP+ <=> 7,8-Dihydrobiopterin + NADPH + H+ (R11765, EC 1.5.1.3). Catalysed by dihydrofolate reductase: dfrA.
  Naringenin <=> Naringenin 7-O-beta-D-glucoside. Naringenin 7-O-beta-D-glucoside + H2O <=> Naringenin + beta-D-Glucose (R13081, EC 3.2.1.21). Catalysed by beta-glucosidase: bglX.
  (2S)-3-Sulfolactaldehyde <=> (S)-3-Sulfolactate. (2S)-3-Sulfolactaldehyde + NAD+ + H2O <=> (S)-3-Sulfolactate + NADH + H+ (R11677, EC 1.2.1.97). Catalysed by 3-sulfolactaldehyde dehydrogenase: GHH_c19750.
  (S)-4-Hydroxymandelonitrile <=> Dhurrin. Dhurrin + H2O <=> (S)-4-Hydroxymandelonitrile + beta-D-Glucose (R10035, EC 3.2.1.21). Catalysed by beta-glucosidase: bglX.
  Reduced FMN <=> FMN. Reduced FMN + NADP+ <=> FMN + NADPH + H+ (R05706, EC 1.5.1.38). Catalysed by FMN reductase: ssuE1, ssuE2; FMN reductase (NADPH): nfrA (GHH_c16680).
  L-Ribulose 5-phosphate <=> L-Ribulose. ATP + L-Ribulose <=> ADP + L-Ribulose 5-phosphate (R02439, EC 2.7.1.16). Catalysed by L-ribulokinase: araB.
  S-(Hydroxymethyl)glutathione <=> S-Formylglutathione. S-(Hydroxymethyl)glutathione + NAD+ <=> S-Formylglutathione + NADH + H+ (R06983, EC 1.1.1.284). Catalysed by S-(hydroxymethyl)glutathione dehydrogenase / alcohol dehydrogenase: GHH_c28510.
  Molybdoenzyme molybdenum cofactor <=> Guanylyl molybdenum cofactor. Molybdoenzyme molybdenum cofactor + GTP <=> Guanylyl molybdenum cofactor + Diphosphate (R11581, EC 2.7.7.77). Catalysed by molybdenum cofactor guanylyltransferase: mobA (GHH_c07130).
  Molybdoenzyme molybdenum cofactor <=> Cytidylyl molybdenum cofactor. Molybdoenzyme molybdenum cofactor + CTP <=> Cytidylyl molybdenum cofactor + Diphosphate (R11582, EC 2.7.7.76). Catalysed by molybdenum cofactor cytidylyltransferase: pucB1 (GHH_c04020), pucB2 (GHH_c21870).
  5-Oxoproline <=> L-Glutamate. ATP + 5-Oxoproline + 2 H2O <=> ADP + Orthophosphate + L-Glutamate (R00251, EC 3.5.2.9). Catalysed by 5-oxoprolinase (ATP-hydrolysing) subunit A: ycsF (GHH_c15220).
  Propanoate <=> Propanoyl-CoA. ATP + Propanoate + CoA <=> AMP + Diphosphate + Propanoyl-CoA (R00925, EC 6.2.1.1). Catalysed by acetyl-CoA synthetase: acsA2, GHH_c28700, acsA3.
  Propanoate <=> Propanoyl phosphate. ATP + Propanoate <=> ADP + Propanoyl phosphate (R01353, EC 2.7.2.1). Catalysed by acetate kinase: ackA.
  D-Tagatose 6-phosphate <=> D-Tagatose 1,6-bisphosphate. D-Tagatose 6-phosphate + ATP <=> D-Tagatose 1,6-bisphosphate + ADP (R03236, EC 2.7.1.11). Catalysed by 6-phosphofructokinase 1: pfkA.
  D-Tagatose 6-phosphate <=> D-Tagatose 1,6-bisphosphate. CTP + D-Tagatose 6-phosphate <=> CDP + D-Tagatose 1,6-bisphosphate (R03237, EC 2.7.1.11). Catalysed by 6-phosphofructokinase 1: pfkA.
  D-Tagatose 6-phosphate <=> D-Tagatose 1,6-bisphosphate. UTP + D-Tagatose 6-phosphate <=> UDP + D-Tagatose 1,6-bisphosphate (R03238, EC 2.7.1.11). Catalysed by 6-phosphofructokinase 1: pfkA.
  D-Tagatose 6-phosphate <=> D-Tagatose 1,6-bisphosphate. ITP + D-Tagatose 6-phosphate <=> IDP + D-Tagatose 1,6-bisphosphate (R03239, EC 2.7.1.11). Catalysed by 6-phosphofructokinase 1: pfkA.
  myo-Inositol 4-phosphate <=> myo-Inositol. myo-Inositol 4-phosphate + H2O <=> myo-Inositol + Orthophosphate (R01186, EC 3.1.3.25). Catalysed by myo-inositol-1(or 4)-monophosphatase: yktC.
  4-Aminobutyraldehyde <=> 4-Aminobutanoate. 4-Aminobutyraldehyde + NADP+ + H2O <=> 4-Aminobutanoate + NADPH + H+ (R01986, EC 1.2.1.3). Catalysed by aldehyde dehydrogenase (NAD+): aldY, gbsA2.
  4-Aminobutyraldehyde <=> 4-Aminobutanoate. 4-Aminobutyraldehyde + NAD+ + H2O <=> 4-Aminobutanoate + NADH + H+ (R02549, EC 1.2.1.3). Catalysed by aldehyde dehydrogenase (NAD+): aldY, gbsA2.
  5-Hydroxy-N-formylkynurenine <=> 5-Hydroxykynurenine. 5-Hydroxy-N-formylkynurenine + H2O <=> 5-Hydroxykynurenine + Formate (R04911, EC 3.5.1.9). Catalysed by arylformamidase: GHH_c24220.
  3,4-Dihydroxymandelaldehyde <=> 3,4-Dihydroxyphenylethyleneglycol. 3,4-Dihydroxyphenylethyleneglycol + NAD+ <=> 3,4-Dihydroxymandelaldehyde + NADH + H+ (R04880, EC 1.1.1.1). Catalysed by S-(hydroxymethyl)glutathione dehydrogenase / alcohol dehydrogenase: GHH_c28510.
  L-Glutamate 5-semialdehyde <=> L-Glutamate. L-Glutamate 5-semialdehyde + NAD+ + H2O <=> L-Glutamate + NADH + H+ (R00245, EC 1.2.1.88). Catalysed by 1-pyrroline-5-carboxylate dehydrogenase: rocA.
  3'-Phosphoadenylyl sulfate <=> Adenylyl sulfate. 3'-Phosphoadenylyl sulfate + H2O <=> Adenylyl sulfate + Orthophosphate (R00508, EC 3.1.3.7). Catalysed by bifunctional oligoribonuclease and PAP phosphatase NrnA: nrnA (GHH_c28280).
  D-Galactose <=> D-Tagatose (R13545, EC 5.3.1.4). Catalysed by L-arabinose isomerase: araA.
  UDP-L-arabinose <=> UDP-L-arabinofuranose (R09009, EC 5.4.99.9). Catalysed by UDP-galactopyranose mutase: rfbD.
  Arabinan <=> L-Arabinose. Arabinan + H2O <=> Arabinan + L-Arabinose (R01762, EC 3.2.1.55). Catalysed by alpha-L-arabinofuranosidase: abfA (GHH_c19540).
  Raffinose <=> Melibiose. Raffinose + H2O <=> Melibiose + D-Fructose (R02410, EC 3.2.1.26). Catalysed by beta-fructofuranosidase: sacA.
  Stachyose <=> D-Gal alpha 1->6D-Gal alpha 1->6D-Glucose. Stachyose + H2O <=> D-Gal alpha 1->6D-Gal alpha 1->6D-Glucose + D-Fructose (R03635, EC 3.2.1.26). Catalysed by beta-fructofuranosidase: sacA.
  sn-Glycerol 3-phosphate <=> Glycerone phosphate. sn-Glycerol 3-phosphate + NAD+ <=> Glycerone phosphate + NADH + H+ (R00842, EC 1.1.1.94). Catalysed by glycerol-3-phosphate dehydrogenase (NAD(P)+): gpsA (GHH_c23080).
  sn-Glycerol 3-phosphate <=> Glycerone phosphate. sn-Glycerol 3-phosphate + NADP+ <=> Glycerone phosphate + NADPH + H+ (R00844, EC 1.1.1.94). Catalysed by glycerol-3-phosphate dehydrogenase (NAD(P)+): gpsA.
  sn-Glycerol 3-phosphate <=> Glycerol. ATP + Glycerol <=> ADP + sn-Glycerol 3-phosphate (R00847, EC 2.7.1.30). Catalysed by glycerol kinase: glpK (GHH_c12800).
  sn-Glycerol 3-phosphate <=> Glycerone phosphate. sn-Glycerol 3-phosphate + FAD <=> Glycerone phosphate + FADH2 (R00848, EC 1.1.5.3). Catalysed by glycerol-3-phosphate dehydrogenase: glpD (GHH_c22420).
  sn-Glycerol 3-phosphate <=> 1-Acyl-sn-glycerol 3-phosphate. Acyl phosphate + sn-Glycerol 3-phosphate <=> 1-Acyl-sn-glycerol 3-phosphate + Orthophosphate (R12241, EC 2.3.1.275). Catalysed by acyl phosphate:glycerol-3-phosphate acyltransferase: plsY (GHH_c18090).
  1,2-Diacyl-sn-glycerol <=> Phosphatidate. ATP + 1,2-Diacyl-sn-glycerol <=> ADP + Phosphatidate (R02240, EC 2.7.1.107). Catalysed by diacylglycerol kinase (ATP): dagK (GHH_c03660).
  1,2-Diacyl-sn-glycerol <=> 3-D-Glucosyl-1,2-diacylglycerol. UDP-glucose + 1,2-Diacyl-sn-glycerol <=> UDP + 3-D-Glucosyl-1,2-diacylglycerol (R02689, EC 2.4.1.315). Catalysed by processive 1,2-diacylglycerol beta-glucosyltransferase: GHH_c02430.
  3-D-Glucosyl-1,2-diacylglycerol <=> Diglucosyldiacylglycerol. 3-D-Glucosyl-1,2-diacylglycerol + UDP-glucose <=> Diglucosyldiacylglycerol + UDP (R04377, EC 2.4.1.315). Catalysed by processive 1,2-diacylglycerol beta-glucosyltransferase: GHH_c02430.
  Diglucosyldiacylglycerol <=> Glycerophosphoglycoglycerolipid. Phosphatidylglycerol + Diglucosyldiacylglycerol <=> 1,2-Diacyl-sn-glycerol + Glycerophosphoglycoglycerolipid (R05081, EC 2.7.8.20). Catalysed by lipoteichoic acid synthase: ltaS (GHH_c02320).

The pathway described above: Metabolic pathways - Geobacillus sp. GHH01
KEGG pathway ggh01100
